Cell Envelope Biosynthesis in an organism or community that the file does not name
Subsystem of Sphingobium_AP49_pacbio.gbk_genome_proteins_newids (pranjan77/syncom_tests), a genome-scale metabolic model of an organism or community that the file does not name. It holds 9 reactions and 11 genes.
The model file names no subsystems; reactions are grouped by the subsystem or pathway that their identifiers have in BiGG, VMH, KEGG or MetaCyc, so a group may be only a fragment of its pathway.

1. D-alanine-D-alanine ligase (reversible), EC 6.3.2.4
   2 D-Alanine + ATP ⇌ ADP + D-Alanyl-D-alanine + H+ + Phosphate  (cytosol)
   Genes: Sphingobium_AP49_pacbio_PROKKA_03196 or Sphingobium_AP49_pacbio_PROKKA_03808
   Rhea 11224, 11225; KEGG R01150; MetaNetX MNXR95678

2. UDP-N-acetylmuramoyl-L-alanyl-D-glutamyl-meso-2,6-diaminopimeloyl-D-alanyl-D-alanine synthetase, EC 6.3.2.10
   D-Alanyl-D-alanine + ATP + UDP-N-acetylmuramoyl-L-alanyl-D-gamma-glutamyl-meso-2,6-diaminopimelate → ADP + H+ + Phosphate + UDP-N-acetylmuramoyl-L-alanyl-D-glutamyl-meso-2,6-diaminopimeloyl-D-alanyl-D-alanine  (cytosol)
   Genes: Sphingobium_AP49_pacbio_PROKKA_03204
   MetaNetX MNXR105094

3. Phospho-N-acetylmuramoyl-pentapeptide-transferase (meso-2,6-diaminopimelate), EC 2.7.8.13
   Undecaprenyl phosphate + UDP-N-acetylmuramoyl-L-alanyl-D-glutamyl-meso-2,6-diaminopimeloyl-D-alanyl-D-alanine → Undecaprenyl-diphospho-N-acetylmuramoyl-L-alanyl-D-glutamyl-meso-2,6-diaminopimeloyl-D-alanyl-D-alanine + UMP  (cytosol)
   Genes: Sphingobium_AP49_pacbio_PROKKA_03203
   MetaNetX MNXR102373

4. UDP-N-acetylglucosamine-N-acetylmuramyl-(pentapeptide)pyrophosphoryl-undecaprenol N-acetylglucosamine transferase, EC 2.4.1.227
   UDP-N-acetyl-D-glucosamine + Undecaprenyl-diphospho-N-acetylmuramoyl-L-alanyl-D-glutamyl-meso-2,6-diaminopimeloyl-D-alanyl-D-alanine → H+ + Undecaprenyl-diphospho-N-acetylmuramoyl-(N-acetylglucosamine)-L-ala-D-glu-meso-2,6-diaminopimeloyl-D-ala-D-ala + UDP  (cytosol)
   Genes: Sphingobium_AP49_pacbio_PROKKA_03200
   Rhea 31227, 31228; KEGG R05032, R06174; MetaNetX MNXR139325

5. Fatty-acid-CoA ligase (octanoate transport via vectoral Co-A coupling)
   ATP [cytosol] + CoA [cytosol] + H+ [periplasm] + Octanoate (n-C8:0) [periplasm] → AMP [cytosol] + H+ [cytosol] + Octanoyl-CoA (n-C8:0CoA) [cytosol] + Diphosphate [cytosol]
   Genes: Sphingobium_AP49_pacbio_PROKKA_04126 or Sphingobium_AP49_pacbio_PROKKA_04164 or Sphingobium_AP49_pacbio_PROKKA_04184 or Sphingobium_AP49_pacbio_PROKKA_04221
   Rhea 51824, 51825; MetaNetX MNXR99206

6. Glutamate racemase, EC 5.1.1.3
   D-Glutamate ⇌ L-Glutamate  (cytosol)
   Genes: Sphingobium_AP49_pacbio_PROKKA_02241
   Rhea 12813, 12814; KEGG R00260; MetaNetX MNXR100288

7. UDP-N-acetylglucosamine 1-carboxyvinyltransferase, EC 2.5.1.7
   Phosphoenolpyruvate + UDP-N-acetyl-D-glucosamine → Phosphate + UDP-N-acetyl-3-O-(1-carboxyvinyl)-D-glucosamine  (cytosol)
   Genes: Sphingobium_AP49_pacbio_PROKKA_00861
   Rhea 18681, 18682; KEGG R00660; MetaNetX MNXR105032

8. Undecaprenyl-diphosphatase (periplasm)
   H2O + Undecaprenyl diphosphate → H+ + Phosphate + Undecaprenyl phosphate  (extracellular space)
   Rhea 17069, 17070; MetaNetX MNXR105042

9. Undecaprenyl phosphate transport (external to cytoplasm)
   Undecaprenyl phosphate [extracellular space] → Undecaprenyl phosphate [cytosol]
   MetaNetX MNXR105045